One subsystem of BT (cumbof/muODE), a genome-scale metabolic model of an organism or community that the file does not name: 7 reactions and 5 genes.

- N-Acetyl-D-glucosamine + ATP => H+ + ADP + N-Acetyl-D-glucosamine 6-phosphate in the cytosol. ATP:N-acetyl-D-glucosamine 6-phosphotransferase (EC 2.7.1.59), encoded by CP092641_1_348. KEGG R01201; MetaNetX MNXR95249.
- H2O + N-Acetyl-D-glucosamine 6-phosphate => Acetate + D-Glucosamine phosphate in the cytosol. N-Acetyl-D-glucosamine-6-phosphate amidohydrolase (EC 3.5.1.25), encoded by CP092641_1_1476 or CP092641_1_3391 or CP092641_1_3392. KEGG R02059; MetaNetX MNXR95528.
- H2O + N-Acetyl-D-galactosamine 6-phosphate <=> Acetate + D-Galactosamine 6-phosphate in the cytosol. N-Acetyl-D-galactosamine 6-phosphate amidohydrolase (EC 3.5.1.25), encoded by CP092641_1_1476 or CP092641_1_3391 or CP092641_1_3392. KEGG R05168; MetaNetX MNXR109369.
- H2O + D-Glucosamine phosphate => NH3 + D-fructose-6-phosphate in the cytosol. D-glucosamine-6-phosphate aminohydrolase (ketol isomerizing) (EC 3.5.99.6), encoded by CP092641_1_2029. KEGG R00765; MetaNetX MNXR99905.
- H2O + D-Glucosamine phosphate => NH3 + 6-O-phosphonato-beta-D-fructofuranose in the cytosol. D-glucosamine-6-phosphate aminohydrolase (ketol isomerizing) (EC 3.5.99.6), encoded by CP092641_1_2029.
- ATP + GLUM => H+ + ADP + D-Glucosamine phosphate in the cytosol. ATP:D-glucosamine 6-phosphotransferase (EC 2.7.1.1, 2.7.1.2), encoded by CP092641_1_348. KEGG R01961; MetaNetX MNXR100613.
- ATP + N-Acetyl-beta-D-glucosamine => H+ + ADP + N-Acetyl-D-glucosamine 6-phosphate in the cytosol. ATP:N-acetyl-D-glucosamine 6-phosphotransferase (EC 2.7.1.59), encoded by CP092641_1_348.

Genes: CP092641_1_2029, CP092641_1_348, CP092641_1_1476, CP092641_1_3391, CP092641_1_3392

Subsystem: chitin derivatives degradation